SRR9219826.asm1 (Gibbons-Lab/2021_microbiome_course_data): Purine metabolism (De novo)
Organism: an organism or community that the file does not name
3 reactions and 4 genes.
The model file names no subsystems; reactions are grouped by the subsystem or pathway that their identifiers have in BiGG, VMH, KEGG or MetaCyc, so a group may be only a fragment of its pathway.

1. Phosphoribosylamine---glycine ligase (PPRGL), EC 6.3.4.13
   ATP + Glycine + 5-Phospho-beta-D-ribosylamine ⇌ ADP + N1-(5-Phospho-D-ribosyl)glycinamide + H+ + Phosphate  (cytosol)
   Genes: k141_39_309

2. Phosphoribosylformylglycinamidine cyclo-ligase (PRFGCL), EC 6.3.3.1
   ATP + 2-(Formamido)-N1-(5-phospho-D-ribosyl)acetamidine → ADP + 5-amino-1-(5-phospho-D-ribosyl)imidazole + Phosphate + H+  (cytosol)
   Genes: k141_39_308

3. Phosphoribosylaminoimidazole carboxylase  ATP dependent (AIRC1)
   5-amino-1-(5-phospho-D-ribosyl)imidazole + ATP + CO2 + H2O → 5-amino-1-(5-phospho-D-ribosyl)imidazole-4-carboxylate + ADP + 2 H+ + Phosphate  (cytosol)
   Genes: k141_39_318 and k141_39_319